beta-Alanine metabolism in Lactiplantibacillus plantarum
Subsystem of Lactobacillus plantarum strain RI-510 (Tjmoutinho/Lactobacillus), a genome-scale metabolic model of Lactiplantibacillus plantarum. It holds 4 reactions and 4 genes.
The model file names no subsystems; reactions are grouped by the subsystem or pathway that their identifiers have in BiGG, VMH, KEGG or MetaCyc, so a group may be only a fragment of its pathway.

1. N-Acetyl-beta-alanine amidohydrolase, EC 3.5.1.21
   H2O + N-Acetyl-beta-alanine <-> Acetate + beta-Alanine  (cytosol)
   Genes: 1590_._373_._peg_._1058

2. 3-aminopropanal:NAD+ oxidoreductase, EC 1.2.1.-, 1.2.1.19, 1.2.1.3
   NADH + 2 H+ + beta-Alanine <-> H2O + NAD + 3-Aminopropanal  (cytosol)
   Genes: 1590_._373_._peg_._1888

3. beta-alanyl-CoA ammonia-lyase (acryloyl-CoA-forming), EC 4.3.1.6
   beta-Alanyl-CoA <-> NH3 + Acrylyl-CoA  (cytosol)
   Genes: 1590_._373_._peg_._967

4. L-aspartate 1-carboxy-lyase (beta-alanine-forming), EC 4.1.1.11, 4.1.1.15
   L-Aspartate + H+ -> CO2 + beta-Alanine  (cytosol)
   Genes: 1590_._373_._peg_._1206

Genes: 1590_._373_._peg_._1058, 1590_._373_._peg_._967, 1590_._373_._peg_._1206, 1590_._373_._peg_._1888